L-arginine biosynthesis IV (archaebacteria) in an organism or community that the file does not name
Subsystem of GCA_036503815.1 (dienerlab/2026_strain_course), a genome-scale metabolic model of an organism or community that the file does not name. It holds 5 reactions and 5 genes.

1. hydrogen-carbonate:L-glutamine amido-ligase (ADP-forming, carbamate-phosphorylating) (rxn00414_c0), EC 6.3.5.5
   H2O + 2 ATP + L-Glutamine + H2CO3 -> Phosphate + 2 H+ + 2 ADP + L-Glutamate + Carbamoylphosphate  (cytosol)
   Genes: AP027764_1_3785 and AP027764_1_3786

2. Carbamoyl-phosphate:L-ornithine carbamoyltransferase (rxn01019_c0), EC 2.1.3.3
   Carbamoylphosphate + Ornithine -> Phosphate + H+ + Citrulline  (cytosol)
   Genes: AP027764_1_4009

3. L-Citrulline:L-aspartate ligase (AMP-forming) (rxn01434_c0), EC 6.3.4.5
   ATP + L-Aspartate + Citrulline -> PPi + 2 H+ + AMP + L-Argininosuccinate  (cytosol)
   Genes: AP027764_1_594

4. 2-(Nomega-L-arginino)succinate arginine-lyase (fumarate-forming) (rxn00802_c0), EC 4.3.2.1
   L-Argininosuccinate <-> Fumarate + L-Arginine  (cytosol)
   Genes: AP027764_1_4295

5. rxn07456 (rxn07456_c0), EC 6.3.5.5
   NH3 + 2 ATP + H2CO3 -> Phosphate + 2 H+ + 2 ADP + Carbamoylphosphate  (cytosol)
   Genes: AP027764_1_3785 and AP027764_1_3786